# Biotin metabolism - Xanthomonas sp. CFBP 8445
KEGG pathway xab00780
Organism: Xanthomonas sp. CFBP 8445 (Prokaryotes > Bacteria > other Gammaproteobacteria > Xanthomonas)
Derived from the reference map by orthology, which does not show that the pathway is active here.
Only part of this genome's gene assignments is listed here.
Class: Metabolism > Metabolism of cofactors and vitamins

Biotin (vitamin H or vitamin B7) is the essential cofactor of biotin-dependent carboxylases, such as pyruvate carboxylase and acetyl-CoA carboxylase. Mammals cannot synthesize biotin, while in bacteria, fungi, and plants it is synthesized from pimelate thioester through different pathways. In E. coli and many organisms, pimelate thioester is derived from malonyl-ACP. The pathway starts with the methylation to malonyl-ACP methyl ester, followed by the fatty acid chain elongation cycle to form pimeloyl-ACP methyl ester, which is then demethylated to form pimeloyl-ACP. Pimeloyl-ACP is converted to biotin through the final four steps in the biotin bicyclic ring assembly, which are conserved among biotin-producing organisms. In B. subtilis, biotin is derived from pimeloyl-ACP formed by oxidative cleavage of long-chain acyl-ACPs. Some bacteria synthesize biotin from pimeloyl-CoA derived from pimelate. Biotin is covalently attached to biotin-dependent carboxylase by biotin protein ligase, also known as holocarboxylase synthase in mammals, to form an active holocarboxylase. After degradation of the biotinylated carboxylase into biocytin, it is further degraded by biotinidase to release free biotin, which is recycled in holocarboxylase synthesis. Biotin is catabolized by beta-oxidation of the valeric acid side chain or oxidation of sulfur in the heterocyclic ring.

## Biotin biosynthesis, pimeloyl-ACP/CoA => biotin (module M00123, complete in this genome)
(1) Pimeloyl-[acyl-carrier protein] => 8-Amino-7-oxononanoate. Pimeloyl-[acyl-carrier protein] + L-Alanine <=> 8-Amino-7-oxononanoate + Acyl-carrier protein + CO2 (R10124, EC 2.3.1.47). Catalysed by 8-amino-7-oxononanoate synthase: bioF (NUG21_02275).
(2) New starting compound: Pimeloyl-CoA => 8-Amino-7-oxononanoate. Pimeloyl-CoA + L-Alanine <=> 8-Amino-7-oxononanoate + CoA + CO2 (R03210, EC 2.3.1.47). Catalysed by 8-amino-7-oxononanoate synthase: bioF.
(3) 8-Amino-7-oxononanoate => 7,8-Diaminononanoate. S-Adenosyl-L-methionine + 8-Amino-7-oxononanoate <=> S-Adenosyl-4-methylthio-2-oxobutanoate + 7,8-Diaminononanoate (R03231, EC 2.6.1.62). Catalysed by adenosylmethionine---8-amino-7-oxononanoate aminotransferase: bioA (NUG21_06460).
(4) 7,8-Diaminononanoate => Dethiobiotin. ATP + 7,8-Diaminononanoate + CO2 <=> ADP + Orthophosphate + Dethiobiotin (R03182, EC 6.3.3.3). Catalysed by dethiobiotin synthetase: bioD (NUG21_17725).
(5) Dethiobiotin => Biotin. Dethiobiotin + Sulfur donor + 2 S-Adenosyl-L-methionine + 2 e- + 2 H+ <=> Biotin + 2 L-Methionine + 2 5'-Deoxyadenosine (R01078, EC 2.8.1.6). Catalysed by biotin synthase: bioB (NUG21_02280).

## Further reactions
  Malonyl-[acp] methyl ester => 3-Ketoglutaryl-[acp] methyl ester. Malonyl-[acp] methyl ester + Malonyl-[acyl-carrier protein] <=> 3-Ketoglutaryl-[acp] methyl ester + CO2 + Acyl-carrier protein (R10115, EC 2.3.1.179). Catalysed by 3-oxoacyl-[acyl-carrier-protein] synthase II: fabF (NUG21_15430).
  Glutaryl-[acp] methyl ester => 3-Ketopimeloyl-[acp] methyl ester. Glutaryl-[acp] methyl ester + Malonyl-[acyl-carrier protein] <=> 3-Ketopimeloyl-[acp] methyl ester + CO2 + Acyl-carrier protein (R10119, EC 2.3.1.179). Catalysed by 3-oxoacyl-[acyl-carrier-protein] synthase II: fabF.
  Pimeloyl-[acyl-carrier protein] methyl ester => Pimeloyl-[acyl-carrier protein]. Pimeloyl-[acyl-carrier protein] methyl ester + H2O <=> Pimeloyl-[acyl-carrier protein] + Methanol (R09725, EC 3.1.1.85). Catalysed by pimeloyl-[acyl-carrier protein] methyl ester esterase: bioH (NUG21_02265).
  8-Amino-7-(carboxyamino)nonanoate => Dethiobiotin. 8-Amino-7-(carboxyamino)nonanoate + ATP <=> Dethiobiotin + ADP + Orthophosphate (R12934, EC 6.3.3.3). Catalysed by dethiobiotin synthetase: bioD.
  Biotin => Biotinyl-5'-AMP. ATP + Biotin <=> Diphosphate + Biotinyl-5'-AMP (R01074, EC 6.3.4.15). Catalysed by BirA family transcriptional regulator, biotin operon repressor / biotin---[acetyl-CoA-carboxylase] ligase: birA (NUG21_19855).
  Biotinyl-5'-AMP => Holo-[carboxylase]. Biotinyl-5'-AMP + Apo-[carboxylase] <=> AMP + Holo-[carboxylase] (R05145, EC 6.3.4.15). Catalysed by BirA family transcriptional regulator, biotin operon repressor / biotin---[acetyl-CoA-carboxylase] ligase: birA.

## Modules complete in this genome
  Biotin biosynthesis, pimeloyl-ACP/CoA => biotin (M00123)
